Purine catabolism in Sarcina nov ERR2230149
Subsystem of AGORA2 Sarcina nov ERR2230149, a genome-scale metabolic model of Sarcina nov ERR2230149, version 2.01. It holds 9 reactions and 11 genes.

1. 5aizc decarboxylase (5AIZCDC), EC 4.1.1.21
   5-amino-1-(5-phospho-D-ribosyl)imidazole-4-carboxylate + H+ => 5-amino-1-(5-phospho-D-ribosyl)imidazole + CO2  (cytosol)
   Genes: (ERR2230149.contigs.RAST.CDS.1265 and unknown gene) or ERR2230149.contigs.RAST.CDS.1265

2. Adenosine Deaminase (ADA), EC 3.5.4.4
   Adenosine + H2O + H+ => Inosine + Ammonium  (cytosol)
   Genes: ERR2230149.contigs.RAST.CDS.913

3. Purine-Nucleoside Phosphorylase (Inosine) (PUNP5), EC 2.4.2.1, 2.4.2.15
   Inosine + phosphate <=> Hypoxanthine + alpha-D-Ribose 1-phosphate  (cytosol)
   Genes: ERR2230149.contigs.RAST.CDS.955 or ERR2230149.contigs.RAST.CDS.2188 or ERR2230149.contigs.RAST.CDS.924

4. Purine-Nucleoside Phosphorylase (Deoxyinosine) (PUNP6), EC 2.4.2.1, 2.4.2.4
   Deoxyinosine + phosphate <=> 2-Deoxy-D-ribose 1-phosphate + Hypoxanthine  (cytosol)
   Genes: ERR2230149.contigs.RAST.CDS.955 or ERR2230149.contigs.RAST.CDS.924 or ERR2230149.contigs.RAST.CDS.2188

5. Purine-Nucleoside Phosphorylase (Deoxyadenosine) (PUNP2), EC 2.4.2.1
   2-deoxyadenosine + phosphate <=> 2-Deoxy-D-ribose 1-phosphate + Adenine  (cytosol)
   Genes: ERR2230149.contigs.RAST.CDS.924 or ERR2230149.contigs.RAST.CDS.2188 or ERR2230149.contigs.RAST.CDS.955

6. Purine-Nucleoside Phosphorylase (Deoxyguanosine) (PUNP4), EC 2.4.2.1, 2.4.2.4
   Deoxyguanosine + phosphate <=> 2-Deoxy-D-ribose 1-phosphate + Guanine  (cytosol)
   Genes: ERR2230149.contigs.RAST.CDS.955 or ERR2230149.contigs.RAST.CDS.924 or ERR2230149.contigs.RAST.CDS.2188

7. Purine-Nucleoside Phosphorylase (Guanosine) (PUNP3), EC 2.4.2.1, 2.4.2.15
   Guanosine + phosphate <=> Guanine + alpha-D-Ribose 1-phosphate  (cytosol)
   Genes: ERR2230149.contigs.RAST.CDS.955 or ERR2230149.contigs.RAST.CDS.924 or ERR2230149.contigs.RAST.CDS.2188

8. 5-Nucleotidase (IMP) (NTD11), EC 3.1.3.5, 3.1.3.99
   H2O + IMP => Inosine + phosphate  (cytosol)
   Genes: ERR2230149.contigs.RAST.CDS.2736 or ERR2230149.contigs.RAST.CDS.2737

9. Xanthine phosphoribosyltransferase, reversible (XPPTr), EC 2.4.2.22, 2.4.2.8
   Diphosphate + Xanthosine 5-phosphate <=> 5-Phospho-alpha-D-ribose 1-diphosphate + Xanthine  (cytosol)
   Genes: (ERR2230149.contigs.RAST.CDS.2746 or ERR2230149.contigs.RAST.CDS.90) or (ERR2230149.contigs.RAST.CDS.2074 or ERR2230149.contigs.RAST.CDS.1033)

Genes: ERR2230149.contigs.RAST.CDS.1265, ERR2230149.contigs.RAST.CDS.913, ERR2230149.contigs.RAST.CDS.2736, ERR2230149.contigs.RAST.CDS.2737, ERR2230149.contigs.RAST.CDS.924, ERR2230149.contigs.RAST.CDS.2188, ERR2230149.contigs.RAST.CDS.955, ERR2230149.contigs.RAST.CDS.2746, ERR2230149.contigs.RAST.CDS.90, ERR2230149.contigs.RAST.CDS.2074, ERR2230149.contigs.RAST.CDS.1033